A KEGG organism pathway
Organism: Canis lupus dingo (dingo) (Eukaryotes > Animals > Mammals > Carnivora)
Genes are placed on KEGG's reference pathway by orthology. The organism may not use every step.

Reaction sequence 1:
(1) Uracil <=> 5,6-Dihydrouracil. 5,6-Dihydrouracil + NADP+ <=> Uracil + NADPH + H+ (R00978, EC 1.3.1.2). Catalysed by dihydropyrimidine dehydrogenase (NADP+): DPYD (112640799).
(2) 5,6-Dihydrouracil <=> 3-Ureidopropionate. 5,6-Dihydrouracil + H2O <=> 3-Ureidopropionate (R02269, EC 3.5.2.2). Catalysed by dihydropyrimidinase: DPYS (112662056).
(3) 3-Ureidopropionate => beta-Alanine. 3-Ureidopropionate + H2O <=> beta-Alanine + CO2 + Ammonia (R00905, EC 3.5.1.6). Catalysed by beta-ureidopropionase: UPB1 (112676912).
(4) New starting compound: Thymine <=> (R)-5,6-Dihydrothymine. (R)-5,6-Dihydrothymine + NADP+ <=> Thymine + NADPH + H+ (R01415, EC 1.3.1.2). Catalysed by dihydropyrimidine dehydrogenase (NADP+): DPYD.
(5) (R)-5,6-Dihydrothymine <=> (R)-3-Ureidoisobutyrate. (R)-5,6-Dihydrothymine + H2O <=> (R)-3-Ureidoisobutyrate (R03055, EC 3.5.2.2). Catalysed by dihydropyrimidinase: DPYS.
(6) (R)-3-Ureidoisobutyrate => (R)-3-Amino-2-methylpropanoate. (R)-3-Ureidoisobutyrate + H2O <=> (R)-3-Amino-2-methylpropanoate + CO2 + Ammonia (R04666, EC 3.5.1.6). Catalysed by beta-ureidopropionase: UPB1.

Reaction sequence 2:
(1) UDP => dUDP. dUDP + Thioredoxin disulfide + H2O <=> Thioredoxin + UDP (R02018, EC 1.17.4.1). Catalysed by ribonucleoside-diphosphate reductase subunit M1: RRM1 (112667484); ribonucleoside-diphosphate reductase subunit M2: RRM2B (112661977), RRM2 (112664844).
(2) dUDP <=> dUTP. ATP + dUDP <=> ADP + dUTP (R02331, EC 2.7.4.6). Catalysed by nucleoside-diphosphate kinase: 112655276, 112655277, NME3 (112679146), NME4 (112640635), NME6 (112665736), 112667415, 112641977, 112645653, 112646098, NME7 (112663030), 112657178, 112678922; adenylate/nucleoside-diphosphate kinase: AK9 (112658436).
(3) dUTP => dUMP. dUTP + H2O <=> dUMP + Diphosphate (R02100, EC 3.6.1.23). Catalysed by dUTP diphosphatase: DUT (112675968).
(4) dUMP => dTMP. dUMP + 5,10-Methylenetetrahydrofolate <=> Dihydrofolate + dTMP (R02101, EC 2.1.1.45). Catalysed by thymidylate synthase: TYMS (112647993).
(5) dTMP => dTDP. ATP + dTMP <=> ADP + dTDP (R02094, EC 2.7.4.9). Catalysed by dTMP kinase: DTYMK (112670043).
(6) dTDP <=> dTTP. ATP + dTDP <=> ADP + dTTP (R02093, EC 2.7.4.6). Catalysed by nucleoside-diphosphate kinase: 112655276, 112655277, NME3, NME4, NME6, 112667415, 112641977, 112645653, 112646098, NME7, 112657178, 112678922; adenylate/nucleoside-diphosphate kinase: AK9.

Reaction sequence 3:
(1) UMP <=> UDP. ATP + UMP <=> ADP + UDP (R00158, EC 2.7.4.14). Catalysed by UMP-CMP kinase: CMPK1 (112642520); UMP-CMP kinase 2, mitochondrial: CMPK2 (112664891).
(2) UDP <=> UTP. ATP + UDP <=> ADP + UTP (R00156, EC 2.7.4.6). Catalysed by nucleoside-diphosphate kinase: 112655276, 112655277, NME3, NME4, NME6, 112667415, 112641977, 112645653, 112646098, NME7, 112657178, 112678922; adenylate/nucleoside-diphosphate kinase: AK9.
(3) UTP => CTP. ATP + UTP + Ammonia <=> ADP + Orthophosphate + CTP (R00571, EC 6.3.4.2). Catalysed by CTP synthase: CTPS2 (112653299), CTPS1 (112642288). Alternatively: ATP + UTP + L-Glutamine + H2O <=> ADP + Orthophosphate + CTP + L-Glutamate (R00573, EC 6.3.4.2). Catalysed by CTP synthase: CTPS2, CTPS1.
(4) CTP <=> CDP. ATP + CDP <=> ADP + CTP (R00570, EC 2.7.4.6). Catalysed by nucleoside-diphosphate kinase: 112655276, 112655277, NME3, NME4, NME6, 112667415, 112641977, 112645653, 112646098, NME7, 112657178, 112678922; adenylate/nucleoside-diphosphate kinase: AK9.

Reaction sequence 4:
(1) ADP => dADP. dADP + Thioredoxin disulfide + H2O <=> Thioredoxin + ADP (R02017, EC 1.17.4.1). Catalysed by ribonucleoside-diphosphate reductase subunit M1: RRM1; ribonucleoside-diphosphate reductase subunit M2: RRM2B, RRM2.
(2) dADP => dATP. ATP + dADP <=> ADP + dATP (R01137, EC 2.7.4.6). Catalysed by nucleoside-diphosphate kinase: 112655276, 112655277, NME3, NME4, NME6, 112667415, 112641977, 112645653, 112646098, NME7, 112657178, 112678922; adenylate/nucleoside-diphosphate kinase: AK9.
(3) New starting compound: GDP => dGDP. dGDP + Thioredoxin disulfide + H2O <=> GDP + Thioredoxin (R02019, EC 1.17.4.1). Catalysed by ribonucleoside-diphosphate reductase subunit M1: RRM1; ribonucleoside-diphosphate reductase subunit M2: RRM2B, RRM2.
(4) dGDP => dGTP. ATP + dGDP <=> ADP + dGTP (R01857, EC 2.7.4.6). Catalysed by nucleoside-diphosphate kinase: 112655276, 112655277, NME3, NME4, NME6, 112667415, 112641977, 112645653, 112646098, NME7, 112657178, 112678922; adenylate/nucleoside-diphosphate kinase: AK9.
(5) New starting compound: CDP => dCDP. dCDP + Thioredoxin disulfide + H2O <=> Thioredoxin + CDP (R02024, EC 1.17.4.1). Catalysed by ribonucleoside-diphosphate reductase subunit M1: RRM1; ribonucleoside-diphosphate reductase subunit M2: RRM2B, RRM2.
(6) dCDP <=> dCTP. ATP + dCDP <=> ADP + dCTP (R02326, EC 2.7.4.6). Catalysed by nucleoside-diphosphate kinase: 112655276, 112655277, NME3, NME4, NME6, 112667415, 112641977, 112645653, 112646098, NME7, 112657178, 112678922; adenylate/nucleoside-diphosphate kinase: AK9.
(7) New starting compound: UDP => dUDP. Reaction R02018 (RRM1, RRM2B, RRM2), as in step 1 of reaction sequence 2.
(8) dUDP <=> dUTP. Reaction R02331 (112655276, 112655277, NME3, NME4, NME6, 112667415, 112641977, 112645653, 112646098, NME7, 112657178, 112678922, AK9), as in step 2 of reaction sequence 2.

Reaction sequence 5:
(1) L-Glutamine => Carbamoyl phosphate. 2 ATP + L-Glutamine + HCO3- + H2O <=> 2 ADP + Orthophosphate + L-Glutamate + Carbamoyl phosphate (R00575, EC 6.3.5.5). Catalysed by carbamoyl-phosphate synthase / aspartate carbamoyltransferase / dihydroorotase: CAD (112664634).
(2) Carbamoyl phosphate => N-Carbamoyl-L-aspartate. Carbamoyl phosphate + L-Aspartate <=> Orthophosphate + N-Carbamoyl-L-aspartate (R01397, EC 2.1.3.2). Catalysed by carbamoyl-phosphate synthase / aspartate carbamoyltransferase / dihydroorotase: CAD.
(3) N-Carbamoyl-L-aspartate <=> (S)-Dihydroorotate. (S)-Dihydroorotate + H2O <=> N-Carbamoyl-L-aspartate (R01993, EC 3.5.2.3). Catalysed by carbamoyl-phosphate synthase / aspartate carbamoyltransferase / dihydroorotase: CAD.
(4) (S)-Dihydroorotate <=> Orotate. (S)-Dihydroorotate + Quinone <=> Orotate + Hydroquinone (R01868, EC 1.3.5.2). Catalysed by dihydroorotate dehydrogenase: DHODH (112646587).
(5) Orotate + 5-Phospho-alpha-D-ribose 1-diphosphate <=> Orotidine 5'-phosphate. Orotidine 5'-phosphate + Diphosphate <=> Orotate + 5-Phospho-alpha-D-ribose 1-diphosphate (R01870, EC 2.4.2.10). Catalysed by uridine monophosphate synthetase: UMPS (112676945).
(6) Orotidine 5'-phosphate => UMP. Orotidine 5'-phosphate <=> UMP + CO2 (R00965, EC 4.1.1.23). Catalysed by uridine monophosphate synthetase: UMPS.

Further reactions:
- UMP => Uridine. UMP + H2O <=> Uridine + Orthophosphate (R00963, EC 3.1.3.5). Catalysed by 5'-nucleotidase: NT5M (112647237), NT5C2 (112672263), NT5C (112672788), NT5C1B (112664777), NT5C1A (112642329), 112654699; 5'-nucleotidase: NT5E (112658361).
- Uridine => UMP. ATP + Uridine <=> ADP + UMP (R00964, EC 2.7.1.48). Catalysed by uridine kinase: UCK1 (112677351), UCKL1 (112674291), UCK2 (112643082).
- Uridine => UMP. UTP + Uridine <=> UDP + UMP (R00967). Catalysed by uridine kinase: UCK1, UCKL1, UCK2.
- Uridine => UMP. GTP + Uridine <=> GDP + UMP (R00968, EC 2.7.1.48). Catalysed by uridine kinase: UCK1, UCKL1, UCK2.
- Uridine => UMP. ITP + Uridine <=> IDP + UMP (R00970). Catalysed by uridine kinase: UCK1, UCKL1, UCK2.
- Uridine <=> Uracil. Uridine + Orthophosphate <=> Uracil + alpha-D-Ribose 1-phosphate (R01876, EC 2.4.2.3). Catalysed by uridine phosphorylase: UPP1 (112661378).
- Uridine => UMP. dGTP + Uridine <=> dGDP + UMP (R01880). Catalysed by uridine kinase: UCK1, UCKL1, UCK2.
- Uridine => UMP. dTTP + Uridine <=> dTDP + UMP (R02097). Catalysed by uridine kinase: UCK1, UCKL1, UCK2.
- Uridine => UMP. dCTP + Uridine <=> dCDP + UMP (R02327). Catalysed by uridine kinase: UCK1, UCKL1, UCK2.
- Uridine => UMP. dUTP + Uridine <=> dUDP + UMP (R02332). Catalysed by uridine kinase: UCK1, UCKL1, UCK2.
- UDP => UMP. UDP + H2O <=> UMP + Orthophosphate (R00155, EC 3.6.1.5, 3.6.1.6). Catalysed by apyrase: ENTPD8 (112677504), ENTPD3 (112668721), ENTPD1 (112672108); ectonucleoside triphosphate diphosphohydrolase 5/6: ENTPD6 (112668852), ENTPD5 (112657004); ectonucleoside triphosphate diphosphohydrolase 4: ENTPD4 (112669740).
- dUMP => dUDP. ATP + dUMP <=> ADP + dUDP (R02098, EC 2.7.4.9). Catalysed by dTMP kinase: DTYMK.
- dUMP => Deoxyuridine. dUMP + H2O <=> Deoxyuridine + Orthophosphate (R02102, EC 3.1.3.5, 3.1.3.89). Catalysed by 5'-nucleotidase: NT5M, NT5C2, NT5C, NT5C1B, NT5C1A, 112654699; 5'-deoxynucleotidase: HDDC2 (112644524); 5'-nucleotidase: NT5E.
- Deoxyuridine => dUMP. ATP + Deoxyuridine <=> ADP + dUMP (R02099, EC 2.7.1.21). Catalysed by thymidine kinase: TK2 (112646451), TK1 (112672870).
- Deoxyuridine <=> Uracil. Deoxyuridine + Orthophosphate <=> Uracil + 2-Deoxy-D-ribose 1-phosphate (R02484, EC 2.4.2.3). Catalysed by uridine phosphorylase: UPP1.
- dTMP => Thymidine. dTMP + H2O <=> Thymidine + Orthophosphate (R01569, EC 3.1.3.5, 3.1.3.89). Catalysed by 5'-nucleotidase: NT5M, NT5C2, NT5C, NT5C1B, NT5C1A, 112654699; 5'-deoxynucleotidase: HDDC2; 5'-nucleotidase: NT5E.
- Thymidine => dTMP. ATP + Thymidine <=> ADP + dTMP (R01567, EC 2.7.1.21). Catalysed by thymidine kinase: TK2, TK1.
- dTDP => dTMP. dTDP + H2O <=> dTMP + Orthophosphate (R02092, EC 3.6.1.5). Catalysed by apyrase: ENTPD8, ENTPD3, ENTPD1.
- dTTP => dTDP. dTTP + H2O <=> dTDP + Orthophosphate (R02095, EC 3.6.1.5). Catalysed by apyrase: ENTPD8, ENTPD3, ENTPD1.
- dTTP => dTMP. dTTP + H2O <=> dTMP + Diphosphate (R11323, EC 3.6.1.9, 3.6.1.-). Catalysed by ectonucleotide pyrophosphatase/phosphodiesterase family member 1/3: ENPP1 (112643909), ENPP3 (112641233); putative bifunctional nucleoside triphosphate pyrophosphatase / methyltransferase: ASMTL (112651972).
- UTP => UDP. UTP + H2O <=> UDP + Orthophosphate (R00159, EC 3.6.1.5). Catalysed by apyrase: ENTPD8, ENTPD3, ENTPD1.
- UTP => UMP. UTP + H2O <=> UMP + Diphosphate (R00662, EC 3.6.1.9, 3.6.1.-). Catalysed by ectonucleotide pyrophosphatase/phosphodiesterase family member 1/3: ENPP1, ENPP3; putative bifunctional nucleoside triphosphate pyrophosphatase / methyltransferase: ASMTL.
- CTP => CMP. CTP + H2O <=> CMP + Diphosphate (R00515, EC 3.6.1.9, 3.6.1.-). Catalysed by ectonucleotide pyrophosphatase/phosphodiesterase family member 1/3: ENPP1, ENPP3; putative bifunctional nucleoside triphosphate pyrophosphatase / methyltransferase: ASMTL.
- Cytidine => CMP. ATP + Cytidine <=> ADP + CMP (R00513, EC 2.7.1.48). Catalysed by uridine kinase: UCK1, UCKL1, UCK2.
- CMP => Cytidine. CMP + H2O <=> Cytidine + Orthophosphate (R00511, EC 3.1.3.5, 3.1.3.91). Catalysed by 5'-nucleotidase: NT5M, NT5C2, NT5C, NT5C1B, NT5C1A, 112654699; 5'-nucleotidase: NT5E; 7-methylguanosine nucleotidase: NT5C3B (112655609), NT5C3A (112670696).
- Cytidine => CMP. UTP + Cytidine <=> UDP + CMP (R00516). Catalysed by uridine kinase: UCK1, UCKL1, UCK2.
- CMP <=> CDP. ATP + CMP <=> ADP + CDP (R00512, EC 2.7.4.14). Catalysed by UMP-CMP kinase: CMPK1; UMP-CMP kinase 2, mitochondrial: CMPK2.
- CDP => CMP. CDP + H2O <=> CMP + Orthophosphate (R00514, EC 3.6.1.5). Catalysed by apyrase: ENTPD8, ENTPD3, ENTPD1.
- dCTP => dCMP. dCTP + H2O <=> dCMP + Diphosphate (R01668, EC 3.6.1.12). Catalysed by dCTP diphosphatase: DCTPP1 (112640096).
- dCMP => dUMP. dCMP + H2O <=> dUMP + Ammonia (R01663, EC 3.5.4.12). Catalysed by dCMP deaminase: DCTD (112675254).
- dCMP => Deoxycytidine. dCMP + H2O <=> Deoxycytidine + Orthophosphate (R01664, EC 3.1.3.5, 3.1.3.89). Catalysed by 5'-nucleotidase: NT5M, NT5C2, NT5C, NT5C1B, NT5C1A, 112654699; 5'-deoxynucleotidase: HDDC2; 5'-nucleotidase: NT5E.
- Deoxycytidine => dCMP. ATP + Deoxycytidine <=> ADP + dCMP (R01666, EC 2.7.1.74). Catalysed by deoxycitidine/deoxyadenosine/deoxyguanosine kinase: 112670684, DCK (112652229).
- dCMP <=> dCDP. ATP + dCMP <=> ADP + dCDP (R01665, EC 2.7.4.14). Catalysed by UMP-CMP kinase: CMPK1; UMP-CMP kinase 2, mitochondrial: CMPK2.
- 2'-Deoxy-5-hydroxymethylcytidine-5'-diphosphate => 2'-Deoxy-5-hydroxymethylcytidine-5'-triphosphate. 2'-Deoxy-5-hydroxymethylcytidine-5'-diphosphate + ATP <=> 2'-Deoxy-5-hydroxymethylcytidine-5'-triphosphate + ADP (R00139, EC 2.7.4.6). Catalysed by nucleoside-diphosphate kinase: 112655276, 112655277, NME3, NME4, NME6, 112667415, 112641977, 112645653, 112646098, NME7, 112657178, 112678922.
- Deoxycytidine => Deoxyuridine. Deoxycytidine + H2O <=> Deoxyuridine + Ammonia (R02485, EC 3.5.4.5). Catalysed by cytidine deaminase: CDA (112660317).
- Cytidine => CMP. GTP + Cytidine <=> GDP + CMP (R00517, EC 2.7.1.48). Catalysed by uridine kinase: UCK1, UCKL1, UCK2.
- Cytidine => CMP. dATP + Cytidine <=> dADP + CMP (R01548). Catalysed by uridine kinase: UCK1, UCKL1, UCK2.
- Cytidine => Uridine. Cytidine + H2O <=> Uridine + Ammonia (R01878, EC 3.5.4.5). Catalysed by cytidine deaminase: CDA.
- Cytidine => CMP. dGTP + Cytidine <=> dGDP + CMP (R02091). Catalysed by uridine kinase: UCK1, UCKL1, UCK2.
- Cytidine => CMP. dCTP + Cytidine <=> dCDP + CMP (R02371). Catalysed by uridine kinase: UCK1, UCKL1, UCK2.
- Cytidine => CMP. dUTP + Cytidine <=> dUDP + CMP (R02372). Catalysed by uridine kinase: UCK1, UCKL1, UCK2.
- CTP => CDP. CTP + H2O <=> CDP + Orthophosphate (R00569, EC 3.6.1.5). Catalysed by apyrase: ENTPD8, ENTPD3, ENTPD1.
- P1,P4-Bis(5'-uridyl) tetraphosphate => UTP. P1,P4-Bis(5'-uridyl) tetraphosphate + H2O <=> UTP + UMP (R00969, EC 3.6.1.17). Catalysed by bis(5'-nucleosidyl)-tetraphosphatase: NUDT2 (112649875).

Compounds on the reference map, across all species:
UDP; DNA; RNA; CMP; CTP; L-Glutamine; UTP; Urea; beta-Alanine; UMP; Uracil; CDP; 5-Phospho-alpha-D-ribose 1-diphosphate; Carbamoyl phosphate; Thymine; Thymidine; 3-Oxopropanoate; dCMP; Orotate; Uridine; (S)-Dihydroorotate; dTDP; dTMP; dUMP; Cytosine; Malonate; 5,6-Dihydrouracil; N-Carbamoyl-L-aspartate; dCTP; dTTP; dUTP; Cytidine; Deoxyuridine; 2-Deoxy-D-ribose 1-phosphate; dCDP; Barbiturate; Deoxycytidine; 3',5'-Cyclic CMP; 3-Hydroxypropanoate; Orotidine 5'-phosphate; Pseudouridine 5'-phosphate; (R)-3-Amino-2-methylpropanoate; dUDP; 3'-UMP; Carbamate; Pseudouridine; Methylmalonate; 2',3'-Cyclic CMP; 2',3'-Cyclic UMP; 5-Methylcytosine; 3-Ureidopropionate; 5-Hydroxymethyldeoxycytidylate; 5-Methylbarbiturate; 3'-CMP; P1,P4-Bis(5'-uridyl) tetraphosphate; 2'-Deoxy-5-hydroxymethylcytidine-5'-diphosphate; 2'-Deoxy-5-hydroxymethylcytidine-5'-triphosphate; 3-Oxo-3-ureidopropanoate; (Z)-3-Ureidoacrylate peracid; (Z)-3-Peroxyaminoacrylate; Aminoacrylate; Ureidoacrylate; 3-Oxo-3-ureidoisobutyrate; (R)-5,6-Dihydrothymine; (R)-3-Ureidoisobutyrate; 3',5'-Cyclic UMP

Name of this pathway: Pyrimidine metabolism - Canis lupus dingo (dingo)
KEGG pathway clud00240
Class: Metabolism > Nucleotide metabolism

Modules complete in this genome:
- Pyrimidine degradation, uracil => beta-alanine, thymine => 3-aminoisobutanoate (M00046)
- Pyrimidine ribonucleotide biosynthesis, UMP => UDP/UTP,CDP/CTP (M00052)
- Deoxyribonucleotide biosynthesis, ADP/GDP/CDP/UDP => dATP/dGTP/dCTP/dUTP (M00053)
- Pyrimidine deoxyribonucleotide biosynthesis, UDP => dTTP (M00938)

Related pathways:
- Pentose phosphate pathway; Arginine biosynthesis; Alanine, aspartate and glutamate metabolism; Valine, leucine and isoleucine degradation; beta-Alanine metabolism
